Faecimonas_intestinavium_corn_gapFilled_adapted (ParkinsonLab/Chicken_microbiome), a genome-scale metabolic model of an organism or community that the file does not name: subsystems with one or two reactions (part 2 of 2)

butanol and isobutanol biosynthesis (engineered)
1. Propane-1,3-diol:NAD+ 1-oxidoreductase (rxn01710_c0), EC 1.1.1.202
   H+ + NADH + Propanal <=> NAD + Optal  (cytosol)
   Genes: k141_595_3398_4549 or k141_610_11581_14142

D-carnitine degradation II
1. Carnitine:NAD+ 3-oxidoreductase (rxn01725_c0), EC 1.1.1.108
   NAD + Carnitine <=> H+ + NADH + 3-Dehydrocarnitine  (cytosol)
   Genes: k141_610_15770_14904

L-lysine degradation IV
1. glutarate-semialdehyde:NAD+ oxidoreductase (rxn01729_c0), EC 1.2.1.20
   H2O + NAD + 5-Oxopentanoate <=> 2 H+ + NADH + Glutarate  (cytosol)
   Genes: k141_595_5777_7201

phenylethylamine degradation I
1. Phenylacetaldehyde:NAD+ oxidoreductase (rxn01840_c0), EC 1.2.1.39
   H2O + NAD + alpha-Tolualdehyde <=> H+ + NADH + PACT  (cytosol)
   Genes: k141_595_5777_7201

L-phenylalanine degradation II (anaerobic)
1. Phenylacetaldehyde:NAD+ oxidoreductase (rxn01840_c0), EC 1.2.1.39
   H2O + NAD + alpha-Tolualdehyde <=> H+ + NADH + PACT  (cytosol)
   Genes: k141_595_5777_7201

phenylethylamine degradation II
1. Phenylacetaldehyde:NAD+ oxidoreductase (rxn01840_c0), EC 1.2.1.39
   H2O + NAD + alpha-Tolualdehyde <=> H+ + NADH + PACT  (cytosol)
   Genes: k141_595_5777_7201

styrene degradation
1. Phenylacetaldehyde:NAD+ oxidoreductase (rxn01840_c0), EC 1.2.1.39
   H2O + NAD + alpha-Tolualdehyde <=> H+ + NADH + PACT  (cytosol)
   Genes: k141_595_5777_7201

phenylethanol degradation
1. Phenylacetaldehyde:NAD+ oxidoreductase (rxn01840_c0), EC 1.2.1.39
   H2O + NAD + alpha-Tolualdehyde <=> H+ + NADH + PACT  (cytosol)
   Genes: k141_595_5777_7201

glycine betaine biosynthesis I (Gram-negative bacteria)
1. p-cumic alcohol:NAD+ oxidoreductase (rxn01867_c0), EC 1.2.1.8
   H2O + NAD + Betaine aldehyde => 2 H+ + NADH + BET  (cytosol)
   Genes: k141_595_5765_7186
2. p-Cumic alcohol:NADP+ oxidoreductase (rxn01868_c0), EC 1.2.1.8
   H2O + NADP + Betaine aldehyde <=> 2 H+ + NADPH + BET  (cytosol)
   Genes: k141_595_5765_7186

choline degradation I
1. p-cumic alcohol:NAD+ oxidoreductase (rxn01867_c0), EC 1.2.1.8
   H2O + NAD + Betaine aldehyde => 2 H+ + NADH + BET  (cytosol)
   Genes: k141_595_5765_7186
2. p-Cumic alcohol:NADP+ oxidoreductase (rxn01868_c0), EC 1.2.1.8
   H2O + NADP + Betaine aldehyde <=> 2 H+ + NADPH + BET  (cytosol)
   Genes: k141_595_5765_7186

glycine betaine biosynthesis II (Gram-positive bacteria)
1. p-cumic alcohol:NAD+ oxidoreductase (rxn01867_c0), EC 1.2.1.8
   H2O + NAD + Betaine aldehyde => 2 H+ + NADH + BET  (cytosol)
   Genes: k141_595_5765_7186
2. p-Cumic alcohol:NADP+ oxidoreductase (rxn01868_c0), EC 1.2.1.8
   H2O + NADP + Betaine aldehyde <=> 2 H+ + NADPH + BET  (cytosol)
   Genes: k141_595_5765_7186

TYR-DEG-4HPAC
1. 4-Hydroxyphenylacetaldehyde:NAD+ oxidoreductase (rxn01943_c0), EC 1.2.1.53
   H2O + NAD + 4-Hydroxyphenylacetaldehyde <=> 2 H+ + NADH + 4-Hydroxyphenylacetate  (cytosol)
   Genes: k141_595_5777_7201

catechol degradation to 2-hydroxypentadienoate II
1. 2-Hydroxymuconate semialdehyde:NAD+ 6-oxidoreductase (rxn01993_c0), EC 1.2.1.85
   H2O + NAD + 2-Hydroxymuconic semialdehyde <=> 2 H+ + NADH + 2-Hydroxymuconate  (cytosol)
   Genes: k141_595_5765_7198

protocatechuate degradation III (para-cleavage pathway)
1. 2-Hydroxymuconate semialdehyde:NAD+ 6-oxidoreductase (rxn01993_c0), EC 1.2.1.85
   H2O + NAD + 2-Hydroxymuconic semialdehyde <=> 2 H+ + NADH + 2-Hydroxymuconate  (cytosol)
   Genes: k141_595_5765_7198

4-amino-3-hydroxybenzoate degradation
1. 2-Hydroxymuconate semialdehyde:NAD+ 6-oxidoreductase (rxn01993_c0), EC 1.2.1.85
   H2O + NAD + 2-Hydroxymuconic semialdehyde <=> 2 H+ + NADH + 2-Hydroxymuconate  (cytosol)
   Genes: k141_595_5765_7198

2,3-dihydroxybenzoate degradation
1. 2-Hydroxymuconate semialdehyde:NAD+ 6-oxidoreductase (rxn01993_c0), EC 1.2.1.85
   H2O + NAD + 2-Hydroxymuconic semialdehyde <=> 2 H+ + NADH + 2-Hydroxymuconate  (cytosol)
   Genes: k141_595_5765_7198

L-arginine degradation VIII (arginine oxidase pathway)
1. 4-Guanidinobutanal:NAD+ 1-oxidoreductase (rxn02273_c0), EC 1.2.1.54
   H2O + NAD + 4-Guanidinobutanal <=> 2 H+ + NADH + 4-Guanidinobutanoate  (cytosol)
   Genes: k141_595_5765_7198

L-arginine degradation IX (arginine:pyruvate transaminase pathway)
1. 4-Guanidinobutanal:NAD+ 1-oxidoreductase (rxn02273_c0), EC 1.2.1.54
   H2O + NAD + 4-Guanidinobutanal <=> 2 H+ + NADH + 4-Guanidinobutanoate  (cytosol)
   Genes: k141_595_5765_7198

4-nitrotoluene degradation II
1. 2-Aminomuconate semialdehyde:NAD+ 6-oxidoreductase (rxn02744_c0), EC 1.2.1.32
   H2O + NAD + 2-Aminomuconate semialdehyde <=> 3 H+ + NADH + o-Aminomuconate  (cytosol)
   Genes: k141_595_5777_7201
2. 2-hydroxy-5-methyl-cis,cis-muconic semialdehyde:NAD+ 6-oxidoreductase (rxn03654_c0), EC 1.2.1.32
   H2O + NAD + 2-Hydroxy-5-methyl-cis,cis-muconic semialdehyde <=> 2 H+ + NADH + 2-Hydroxy-5-methyl-cis,cis-muconate  (cytosol)
   Genes: k141_595_5777_7201

4-chloronitrobenzene degradation
1. 2-Aminomuconate semialdehyde:NAD+ 6-oxidoreductase (rxn02744_c0), EC 1.2.1.32
   H2O + NAD + 2-Aminomuconate semialdehyde <=> 3 H+ + NADH + o-Aminomuconate  (cytosol)
   Genes: k141_595_5777_7201
2. 2-hydroxy-5-methyl-cis,cis-muconic semialdehyde:NAD+ 6-oxidoreductase (rxn03654_c0), EC 1.2.1.32
   H2O + NAD + 2-Hydroxy-5-methyl-cis,cis-muconic semialdehyde <=> 2 H+ + NADH + 2-Hydroxy-5-methyl-cis,cis-muconate  (cytosol)
   Genes: k141_595_5777_7201

2-amino-3-carboxymuconate semialdehyde degradation to 2-hydroxypentadienoate
1. 2-Aminomuconate semialdehyde:NAD+ 6-oxidoreductase (rxn02744_c0), EC 1.2.1.32
   H2O + NAD + 2-Aminomuconate semialdehyde <=> 3 H+ + NADH + o-Aminomuconate  (cytosol)
   Genes: k141_595_5777_7201
2. 2-hydroxy-5-methyl-cis,cis-muconic semialdehyde:NAD+ 6-oxidoreductase (rxn03654_c0), EC 1.2.1.32
   H2O + NAD + 2-Hydroxy-5-methyl-cis,cis-muconic semialdehyde <=> 2 H+ + NADH + 2-Hydroxy-5-methyl-cis,cis-muconate  (cytosol)
   Genes: k141_595_5777_7201

2-aminophenol degradation
1. 2-Aminomuconate semialdehyde:NAD+ 6-oxidoreductase (rxn02744_c0), EC 1.2.1.32
   H2O + NAD + 2-Aminomuconate semialdehyde <=> 3 H+ + NADH + o-Aminomuconate  (cytosol)
   Genes: k141_595_5777_7201
2. 2-hydroxy-5-methyl-cis,cis-muconic semialdehyde:NAD+ 6-oxidoreductase (rxn03654_c0), EC 1.2.1.32
   H2O + NAD + 2-Hydroxy-5-methyl-cis,cis-muconic semialdehyde <=> 2 H+ + NADH + 2-Hydroxy-5-methyl-cis,cis-muconate  (cytosol)
   Genes: k141_595_5777_7201

Dummy subsystem
1. 3alpha-Hydroxy-5beta-cholanate:NAD+ oxidoreductase (rxn02890_c0), EC 1.1.1.52
   NAD + Lithocholate <=> H+ + NADH + 3-Oxo-5beta-cholanate  (cytosol)
   Genes: k141_523_3130_4707
2. 3alpha-hydroxycholanate dehydrogenase (NAD+) utilizing DCA (rxn45097_c0), EC 1.1.1.52
   NAD + Deoxycholate <=> H+ + NADH + (5beta,12alpha)-12-hydroxy-3-oxocholan-24-oate  (cytosol)
   Genes: k141_523_3130_4707

L-lysine biosynthesis I
1. 2,3,4,5-Tetrahydrodipicolinate:NAD+ oxidoreductase (rxn02928_c0), EC 1.17.1.8, 1.3.1.26
   H+ + NADH + (2S,4S)-4-Hydroxy-2,3,4,5-tetrahydrodipicolinate => H2O + NAD + tetrahydrodipicolinate  (cytosol)
   Genes: k141_708_5955_6980
2. 2,3,4,5-Tetrahydrodipicolinate:NADP+ oxidoreductase (rxn02929_c0), EC 1.17.1.8, 1.3.1.26
   H+ + NADPH + (2S,4S)-4-Hydroxy-2,3,4,5-tetrahydrodipicolinate => H2O + NADP + tetrahydrodipicolinate  (cytosol)
   Genes: k141_708_5955_6980

L-lysine biosynthesis II
1. 2,3,4,5-Tetrahydrodipicolinate:NAD+ oxidoreductase (rxn02928_c0), EC 1.17.1.8, 1.3.1.26
   H+ + NADH + (2S,4S)-4-Hydroxy-2,3,4,5-tetrahydrodipicolinate => H2O + NAD + tetrahydrodipicolinate  (cytosol)
   Genes: k141_708_5955_6980
2. 2,3,4,5-Tetrahydrodipicolinate:NADP+ oxidoreductase (rxn02929_c0), EC 1.17.1.8, 1.3.1.26
   H+ + NADPH + (2S,4S)-4-Hydroxy-2,3,4,5-tetrahydrodipicolinate => H2O + NADP + tetrahydrodipicolinate  (cytosol)
   Genes: k141_708_5955_6980

L-lysine biosynthesis III
1. 2,3,4,5-Tetrahydrodipicolinate:NAD+ oxidoreductase (rxn02928_c0), EC 1.17.1.8, 1.3.1.26
   H+ + NADH + (2S,4S)-4-Hydroxy-2,3,4,5-tetrahydrodipicolinate => H2O + NAD + tetrahydrodipicolinate  (cytosol)
   Genes: k141_708_5955_6980
2. 2,3,4,5-Tetrahydrodipicolinate:NADP+ oxidoreductase (rxn02929_c0), EC 1.17.1.8, 1.3.1.26
   H+ + NADPH + (2S,4S)-4-Hydroxy-2,3,4,5-tetrahydrodipicolinate => H2O + NADP + tetrahydrodipicolinate  (cytosol)
   Genes: k141_708_5955_6980

L-lysine biosynthesis VI
1. 2,3,4,5-Tetrahydrodipicolinate:NAD+ oxidoreductase (rxn02928_c0), EC 1.17.1.8, 1.3.1.26
   H+ + NADH + (2S,4S)-4-Hydroxy-2,3,4,5-tetrahydrodipicolinate => H2O + NAD + tetrahydrodipicolinate  (cytosol)
   Genes: k141_708_5955_6980
2. 2,3,4,5-Tetrahydrodipicolinate:NADP+ oxidoreductase (rxn02929_c0), EC 1.17.1.8, 1.3.1.26
   H+ + NADPH + (2S,4S)-4-Hydroxy-2,3,4,5-tetrahydrodipicolinate => H2O + NADP + tetrahydrodipicolinate  (cytosol)
   Genes: k141_708_5955_6980

protocatechuate degradation I (meta-cleavage pathway)
1. 5-carboxymethyl-2-hydroxymuconic-semialdehyde:NAD+ oxidoreductase (rxn03055_c0), EC 1.2.1.60
   H2O + NAD + 5-Carboxymethyl-2-hydroxymuconic semialdehyde <=> 2 H+ + NADH + 5-Carboxymethyl-2-hydroxymuconate  (cytosol)
   Genes: k141_595_5777_7201

cyclohexanol degradation
1. 6-Oxohexanoate:NADP oxidoreductase (rxn03455_c0), EC 1.2.1.4
   H2O + NADP + 6-Oxohexanoate <=> 2 H+ + NADPH + Adipate  (cytosol)
   Genes: k141_595_5777_7201

nylon-6 oligomer degradation
1. 6-Oxohexanoate:NADP oxidoreductase (rxn03455_c0), EC 1.2.1.4
   H2O + NADP + 6-Oxohexanoate <=> 2 H+ + NADPH + Adipate  (cytosol)
   Genes: k141_595_5777_7201

4-toluenesulfonate degradation I
1. 4-(hydroxymethyl)benzenesulfonate:NAD+ oxidoreductase (rxn03583_c0), EC 1.1.1.257
   NAD + 4-Sulfobenzyl alcohol <=> H+ + NADH + 4-Sulfobenzaldehyde  (cytosol)
   Genes: k141_595_5777_7201
2. 4-formylbenzenesulfonate:NAD+ oxidoreductase (rxn03584_c0), EC 1.2.1.62
   H2O + NAD + 4-Sulfobenzaldehyde <=> 2 H+ + NADH + 4-Sulfobenzoate  (cytosol)
   Genes: k141_595_5777_7201

4-coumarate degradation (anaerobic)
1. vanillin:NAD oxidoreductase (rxn03969_c0), EC 1.2.1.67
   H2O + NAD + Vanillin => 2 H+ + NADH + Vanillate  (cytosol)
   Genes: k141_595_5765_7198
2. Vanillin: NAD oxidoreductase (34dhbald) (rxn12681_c0), EC 1.2.1.67
   H2O + NAD + Protocatechualdehyde <=> H+ + NADH + Protocatechuate  (cytosol)
   Genes: k141_595_5765_7198

vanillin and vanillate degradation I
1. vanillin:NAD oxidoreductase (rxn03969_c0), EC 1.2.1.67
   H2O + NAD + Vanillin => 2 H+ + NADH + Vanillate  (cytosol)
   Genes: k141_595_5765_7198
2. Vanillin: NAD oxidoreductase (34dhbald) (rxn12681_c0), EC 1.2.1.67
   H2O + NAD + Protocatechualdehyde <=> H+ + NADH + Protocatechuate  (cytosol)
   Genes: k141_595_5765_7198

vanillin and vanillate degradation II
1. vanillin:NAD oxidoreductase (rxn03969_c0), EC 1.2.1.67
   H2O + NAD + Vanillin => 2 H+ + NADH + Vanillate  (cytosol)
   Genes: k141_595_5765_7198
2. Vanillin: NAD oxidoreductase (34dhbald) (rxn12681_c0), EC 1.2.1.67
   H2O + NAD + Protocatechualdehyde <=> H+ + NADH + Protocatechuate  (cytosol)
   Genes: k141_595_5765_7198

4-coumarate degradation (aerobic)
1. vanillin:NAD oxidoreductase (rxn03969_c0), EC 1.2.1.67
   H2O + NAD + Vanillin => 2 H+ + NADH + Vanillate  (cytosol)
   Genes: k141_595_5765_7198
2. Vanillin: NAD oxidoreductase (34dhbald) (rxn12681_c0), EC 1.2.1.67
   H2O + NAD + Protocatechualdehyde <=> H+ + NADH + Protocatechuate  (cytosol)
   Genes: k141_595_5765_7198

trans-caffeate degradation (aerobic)
1. vanillin:NAD oxidoreductase (rxn03969_c0), EC 1.2.1.67
   H2O + NAD + Vanillin => 2 H+ + NADH + Vanillate  (cytosol)
   Genes: k141_595_5765_7198
2. Vanillin: NAD oxidoreductase (34dhbald) (rxn12681_c0), EC 1.2.1.67
   H2O + NAD + Protocatechualdehyde <=> H+ + NADH + Protocatechuate  (cytosol)
   Genes: k141_595_5765_7198

sulfoacetaldehyde degradation II
1. sulfoacetaldehyde:NAD+ oxidoreductase (rxn04789_c0), EC 1.2.1.73
   H2O + NAD + Sulfoacetaldehyde <=> 2 H+ + NADH + Sulfoacetate  (cytosol)
   Genes: k141_595_5777_7201

mycobactin biosynthesis
1. Malonyl-CoA:[acyl-carrier-protein] S-malonyltransferase (rxn05465_c0), EC 2.3.1.85, 2.3.1.86
   Malonyl-CoA + ACP => CoA + Malonyl-acyl-carrierprotein-  (cytosol)
   Genes: k141_289_4450_6138

mupirocin biosynthesis
1. Malonyl-CoA:[acyl-carrier-protein] S-malonyltransferase (rxn05465_c0), EC 2.3.1.85, 2.3.1.86
   Malonyl-CoA + ACP => CoA + Malonyl-acyl-carrierprotein-  (cytosol)
   Genes: k141_289_4450_6138

bryostatin biosynthesis
1. Malonyl-CoA:[acyl-carrier-protein] S-malonyltransferase (rxn05465_c0), EC 2.3.1.85, 2.3.1.86
   Malonyl-CoA + ACP => CoA + Malonyl-acyl-carrierprotein-  (cytosol)
   Genes: k141_289_4450_6138

pederin biosynthesis
1. Malonyl-CoA:[acyl-carrier-protein] S-malonyltransferase (rxn05465_c0), EC 2.3.1.85, 2.3.1.86
   Malonyl-CoA + ACP => CoA + Malonyl-acyl-carrierprotein-  (cytosol)
   Genes: k141_289_4450_6138

PWY-8438
1. Malonyl-CoA:[acyl-carrier-protein] S-malonyltransferase (rxn05465_c0), EC 2.3.1.85, 2.3.1.86
   Malonyl-CoA + ACP => CoA + Malonyl-acyl-carrierprotein-  (cytosol)
   Genes: k141_289_4450_6138

pyruvate fermentation to butanoate
1. pyruvate ferredoxin oxidoreductase (rxn05938_c0), EC 1.2.7.1
   H+ + Acetyl-CoA + CO2 + 2 Reducedferredoxin <=> Pyruvate + CoA + 2 Oxidizedferredoxin  (cytosol)
   Genes: k141_700_6402_2998

reductive TCA cycle I
1. pyruvate ferredoxin oxidoreductase (rxn05938_c0), EC 1.2.7.1
   H+ + Acetyl-CoA + CO2 + 2 Reducedferredoxin <=> Pyruvate + CoA + 2 Oxidizedferredoxin  (cytosol)
   Genes: k141_700_6402_2998

incomplete reductive TCA cycle
1. pyruvate ferredoxin oxidoreductase (rxn05938_c0), EC 1.2.7.1
   H+ + Acetyl-CoA + CO2 + 2 Reducedferredoxin <=> Pyruvate + CoA + 2 Oxidizedferredoxin  (cytosol)
   Genes: k141_700_6402_2998

reductive TCA cycle II
1. pyruvate ferredoxin oxidoreductase (rxn05938_c0), EC 1.2.7.1
   H+ + Acetyl-CoA + CO2 + 2 Reducedferredoxin <=> Pyruvate + CoA + 2 Oxidizedferredoxin  (cytosol)
   Genes: k141_700_6402_2998

pyruvate fermentation to acetone
1. pyruvate ferredoxin oxidoreductase (rxn05938_c0), EC 1.2.7.1
   H+ + Acetyl-CoA + CO2 + 2 Reducedferredoxin <=> Pyruvate + CoA + 2 Oxidizedferredoxin  (cytosol)
   Genes: k141_700_6402_2998

pyruvate fermentation to hexanol (engineered)
1. pyruvate ferredoxin oxidoreductase (rxn05938_c0), EC 1.2.7.1
   H+ + Acetyl-CoA + CO2 + 2 Reducedferredoxin <=> Pyruvate + CoA + 2 Oxidizedferredoxin  (cytosol)
   Genes: k141_700_6402_2998

isopropanol biosynthesis (engineered)
1. pyruvate ferredoxin oxidoreductase (rxn05938_c0), EC 1.2.7.1
   H+ + Acetyl-CoA + CO2 + 2 Reducedferredoxin <=> Pyruvate + CoA + 2 Oxidizedferredoxin  (cytosol)
   Genes: k141_700_6402_2998

PWY-8189
1. pyruvate ferredoxin oxidoreductase (rxn05938_c0), EC 1.2.7.1
   H+ + Acetyl-CoA + CO2 + 2 Reducedferredoxin <=> Pyruvate + CoA + 2 Oxidizedferredoxin  (cytosol)
   Genes: k141_700_6402_2998

PWY-8275
1. pyruvate ferredoxin oxidoreductase (rxn05938_c0), EC 1.2.7.1
   H+ + Acetyl-CoA + CO2 + 2 Reducedferredoxin <=> Pyruvate + CoA + 2 Oxidizedferredoxin  (cytosol)
   Genes: k141_700_6402_2998

PYR-ACCOA-FROX
1. pyruvate ferredoxin oxidoreductase (rxn05938_c0), EC 1.2.7.1
   H+ + Acetyl-CoA + CO2 + 2 Reducedferredoxin <=> Pyruvate + CoA + 2 Oxidizedferredoxin  (cytosol)
   Genes: k141_700_6402_2998

L-selenocysteine biosynthesis I (bacteria)
1. L-Serine:tRNA(Ser) ligase (AMP-forming) (rxn06446_c0), EC 6.1.1.11
   ATP + L-Serine + tRNA(Ser) <=> PPi + 2 H+ + AMP + L-Seryl-tRNA(Ser)  (cytosol)
   Genes: k141_485_33261_31987

queuosine biosynthesis
1. tRNA-guanine:queuine tRNA-ribosyltransferase (rxn06485_c0), EC 2.4.2.29
   Base Q + tRNA guanine <=> H+ + Guanine + tRNA queuine  (cytosol)
   Genes: k141_139_321_1436

queuosine biosynthesis III (queuosine salvage)
1. tRNA-guanine:queuine tRNA-ribosyltransferase (rxn06485_c0), EC 2.4.2.29
   Base Q + tRNA guanine <=> H+ + Guanine + tRNA queuine  (cytosol)
   Genes: k141_139_321_1436

tetrapyrrole biosynthesis I (from glutamate)
1. L-Glutamate:tRNA(Glu) ligase (AMP-forming) (rxn06937_c0), EC 6.1.1.17
   ATP + L-Glutamate + tRNA-Glu => PPi + H+ + AMP + L-Glutamyl-tRNA-Glu  (cytosol)

glutaminyl-tRNAgln biosynthesis via transamidation
1. L-Glutamate:tRNA(Glu) ligase (AMP-forming) (rxn06937_c0), EC 6.1.1.17
   ATP + L-Glutamate + tRNA-Glu => PPi + H+ + AMP + L-Glutamyl-tRNA-Glu  (cytosol)

enterobacterial common antigen biosynthesis
1. UDP-N-acetyl-D-glucosamine:undecaprenyl-phosphate N-acetyl-D-glucosamine phosphotransferase (rxn08040_c0), EC 2.7.8.33
   UDP-N-acetylglucosamine + Undecaprenylphosphate <=> UMP + Undecaprenyl diphospho N-acetyl-glucosamine  (cytosol)
   Genes: k141_395_4823_3969

H. pylori 26695 O-antigen biosynthesis
1. UDP-N-acetyl-D-glucosamine:undecaprenyl-phosphate N-acetyl-D-glucosamine phosphotransferase (rxn08040_c0), EC 2.7.8.33
   UDP-N-acetylglucosamine + Undecaprenylphosphate <=> UMP + Undecaprenyl diphospho N-acetyl-glucosamine  (cytosol)
   Genes: k141_395_4823_3969

Escherichia coli serotype O:86 O antigen biosynthesis
1. UDP-N-acetyl-D-glucosamine:undecaprenyl-phosphate N-acetyl-D-glucosamine phosphotransferase (rxn08040_c0), EC 2.7.8.33
   UDP-N-acetylglucosamine + Undecaprenylphosphate <=> UMP + Undecaprenyl diphospho N-acetyl-glucosamine  (cytosol)
   Genes: k141_395_4823_3969

Escherichia coli serotype O:104 O antigen biosynthesis
1. UDP-N-acetyl-D-glucosamine:undecaprenyl-phosphate N-acetyl-D-glucosamine phosphotransferase (rxn08040_c0), EC 2.7.8.33
   UDP-N-acetylglucosamine + Undecaprenylphosphate <=> UMP + Undecaprenyl diphospho N-acetyl-glucosamine  (cytosol)
   Genes: k141_395_4823_3969

Escherichia coli serotype O:9a O antigen biosynthesis
1. UDP-N-acetyl-D-glucosamine:undecaprenyl-phosphate N-acetyl-D-glucosamine phosphotransferase (rxn08040_c0), EC 2.7.8.33
   UDP-N-acetylglucosamine + Undecaprenylphosphate <=> UMP + Undecaprenyl diphospho N-acetyl-glucosamine  (cytosol)
   Genes: k141_395_4823_3969

Salmonella enterica serotype O:54 O antigen biosynthesis
1. UDP-N-acetyl-D-glucosamine:undecaprenyl-phosphate N-acetyl-D-glucosamine phosphotransferase (rxn08040_c0), EC 2.7.8.33
   UDP-N-acetylglucosamine + Undecaprenylphosphate <=> UMP + Undecaprenyl diphospho N-acetyl-glucosamine  (cytosol)
   Genes: k141_395_4823_3969

Escherichia coli serotype O:77/Salmonella enterica serotype O:6,14 O antigen biosynthesis
1. UDP-N-acetyl-D-glucosamine:undecaprenyl-phosphate N-acetyl-D-glucosamine phosphotransferase (rxn08040_c0), EC 2.7.8.33
   UDP-N-acetylglucosamine + Undecaprenylphosphate <=> UMP + Undecaprenyl diphospho N-acetyl-glucosamine  (cytosol)
   Genes: k141_395_4823_3969

Salmonella enterica serotype O:18 O antigen biosynthesis
1. UDP-N-acetyl-D-glucosamine:undecaprenyl-phosphate N-acetyl-D-glucosamine phosphotransferase (rxn08040_c0), EC 2.7.8.33
   UDP-N-acetylglucosamine + Undecaprenylphosphate <=> UMP + Undecaprenyl diphospho N-acetyl-glucosamine  (cytosol)
   Genes: k141_395_4823_3969

Escherichia coli serotype O:85/Salmonella enterica serotype O:17 O antigen biosynthesis
1. UDP-N-acetyl-D-glucosamine:undecaprenyl-phosphate N-acetyl-D-glucosamine phosphotransferase (rxn08040_c0), EC 2.7.8.33
   UDP-N-acetylglucosamine + Undecaprenylphosphate <=> UMP + Undecaprenyl diphospho N-acetyl-glucosamine  (cytosol)
   Genes: k141_395_4823_3969

Salmonella enterica serotype O:6,7 O antigen biosynthesis
1. UDP-N-acetyl-D-glucosamine:undecaprenyl-phosphate N-acetyl-D-glucosamine phosphotransferase (rxn08040_c0), EC 2.7.8.33
   UDP-N-acetylglucosamine + Undecaprenylphosphate <=> UMP + Undecaprenyl diphospho N-acetyl-glucosamine  (cytosol)
   Genes: k141_395_4823_3969

Escherichia coli serotype O:15 O antigen biosynthesis
1. UDP-N-acetyl-D-glucosamine:undecaprenyl-phosphate N-acetyl-D-glucosamine phosphotransferase (rxn08040_c0), EC 2.7.8.33
   UDP-N-acetylglucosamine + Undecaprenylphosphate <=> UMP + Undecaprenyl diphospho N-acetyl-glucosamine  (cytosol)
   Genes: k141_395_4823_3969

Escherichia coli serotype O:7 O antigen biosynthesis
1. UDP-N-acetyl-D-glucosamine:undecaprenyl-phosphate N-acetyl-D-glucosamine phosphotransferase (rxn08040_c0), EC 2.7.8.33
   UDP-N-acetylglucosamine + Undecaprenylphosphate <=> UMP + Undecaprenyl diphospho N-acetyl-glucosamine  (cytosol)
   Genes: k141_395_4823_3969

Escherichia coli serotype O:8 O antigen biosynthesis
1. UDP-N-acetyl-D-glucosamine:undecaprenyl-phosphate N-acetyl-D-glucosamine phosphotransferase (rxn08040_c0), EC 2.7.8.33
   UDP-N-acetylglucosamine + Undecaprenylphosphate <=> UMP + Undecaprenyl diphospho N-acetyl-glucosamine  (cytosol)
   Genes: k141_395_4823_3969

Escherichia coli serotype O:55/Salmonella enterica serotype O:50 O antigen biosynthesis
1. UDP-N-acetyl-D-glucosamine:undecaprenyl-phosphate N-acetyl-D-glucosamine phosphotransferase (rxn08040_c0), EC 2.7.8.33
   UDP-N-acetylglucosamine + Undecaprenylphosphate <=> UMP + Undecaprenyl diphospho N-acetyl-glucosamine  (cytosol)
   Genes: k141_395_4823_3969

Escherichia coli serotype O:56 O antigen biosynthesis
1. UDP-N-acetyl-D-glucosamine:undecaprenyl-phosphate N-acetyl-D-glucosamine phosphotransferase (rxn08040_c0), EC 2.7.8.33
   UDP-N-acetylglucosamine + Undecaprenylphosphate <=> UMP + Undecaprenyl diphospho N-acetyl-glucosamine  (cytosol)
   Genes: k141_395_4823_3969

Escherichia coli serotype O:107 O antigen biosynthesis
1. UDP-N-acetyl-D-glucosamine:undecaprenyl-phosphate N-acetyl-D-glucosamine phosphotransferase (rxn08040_c0), EC 2.7.8.33
   UDP-N-acetylglucosamine + Undecaprenylphosphate <=> UMP + Undecaprenyl diphospho N-acetyl-glucosamine  (cytosol)
   Genes: k141_395_4823_3969

Escherichia coli serotype O:117 O antigen biosynthesis
1. UDP-N-acetyl-D-glucosamine:undecaprenyl-phosphate N-acetyl-D-glucosamine phosphotransferase (rxn08040_c0), EC 2.7.8.33
   UDP-N-acetylglucosamine + Undecaprenylphosphate <=> UMP + Undecaprenyl diphospho N-acetyl-glucosamine  (cytosol)
   Genes: k141_395_4823_3969

Escherichia coli serotype O:111/Salmonella enterica serotype O:35 O antigen biosynthesis
1. UDP-N-acetyl-D-glucosamine:undecaprenyl-phosphate N-acetyl-D-glucosamine phosphotransferase (rxn08040_c0), EC 2.7.8.33
   UDP-N-acetylglucosamine + Undecaprenylphosphate <=> UMP + Undecaprenyl diphospho N-acetyl-glucosamine  (cytosol)
   Genes: k141_395_4823_3969

Escherichia coli serotype O:128 O antigen biosynthesis
1. UDP-N-acetyl-D-glucosamine:undecaprenyl-phosphate N-acetyl-D-glucosamine phosphotransferase (rxn08040_c0), EC 2.7.8.33
   UDP-N-acetylglucosamine + Undecaprenylphosphate <=> UMP + Undecaprenyl diphospho N-acetyl-glucosamine  (cytosol)
   Genes: k141_395_4823_3969

Escherichia coli serotype O:157/Salmonella enterica serotype O:30 O antigen biosynthesis
1. UDP-N-acetyl-D-glucosamine:undecaprenyl-phosphate N-acetyl-D-glucosamine phosphotransferase (rxn08040_c0), EC 2.7.8.33
   UDP-N-acetylglucosamine + Undecaprenylphosphate <=> UMP + Undecaprenyl diphospho N-acetyl-glucosamine  (cytosol)
   Genes: k141_395_4823_3969

Escherichia coli serotype O:152 O antigen biosynthesis
1. UDP-N-acetyl-D-glucosamine:undecaprenyl-phosphate N-acetyl-D-glucosamine phosphotransferase (rxn08040_c0), EC 2.7.8.33
   UDP-N-acetylglucosamine + Undecaprenylphosphate <=> UMP + Undecaprenyl diphospho N-acetyl-glucosamine  (cytosol)
   Genes: k141_395_4823_3969

Salmonella enterica serotype O:13 O antigen biosynthesis
1. UDP-N-acetyl-D-glucosamine:undecaprenyl-phosphate N-acetyl-D-glucosamine phosphotransferase (rxn08040_c0), EC 2.7.8.33
   UDP-N-acetylglucosamine + Undecaprenylphosphate <=> UMP + Undecaprenyl diphospho N-acetyl-glucosamine  (cytosol)
   Genes: k141_395_4823_3969

Escherichia coli serotype O:127 O antigen biosynthesis
1. UDP-N-acetyl-D-glucosamine:undecaprenyl-phosphate N-acetyl-D-glucosamine phosphotransferase (rxn08040_c0), EC 2.7.8.33
   UDP-N-acetylglucosamine + Undecaprenylphosphate <=> UMP + Undecaprenyl diphospho N-acetyl-glucosamine  (cytosol)
   Genes: k141_395_4823_3969

Shigella boydii serotype 6 O antigen biosynthesis
1. UDP-N-acetyl-D-glucosamine:undecaprenyl-phosphate N-acetyl-D-glucosamine phosphotransferase (rxn08040_c0), EC 2.7.8.33
   UDP-N-acetylglucosamine + Undecaprenylphosphate <=> UMP + Undecaprenyl diphospho N-acetyl-glucosamine  (cytosol)
   Genes: k141_395_4823_3969

Escherichia coli serotype O:169 O antigen biosynthesis
1. UDP-N-acetyl-D-glucosamine:undecaprenyl-phosphate N-acetyl-D-glucosamine phosphotransferase (rxn08040_c0), EC 2.7.8.33
   UDP-N-acetylglucosamine + Undecaprenylphosphate <=> UMP + Undecaprenyl diphospho N-acetyl-glucosamine  (cytosol)
   Genes: k141_395_4823_3969

Escherichia coli serotype O:183/Shigella boydii serotype O:10 O antigen biosynthesis
1. UDP-N-acetyl-D-glucosamine:undecaprenyl-phosphate N-acetyl-D-glucosamine phosphotransferase (rxn08040_c0), EC 2.7.8.33
   UDP-N-acetylglucosamine + Undecaprenylphosphate <=> UMP + Undecaprenyl diphospho N-acetyl-glucosamine  (cytosol)
   Genes: k141_395_4823_3969

Escherichia coli serotype O:21/Salmonella enterica serotype O:38 O antigen biosynthesis
1. UDP-N-acetyl-D-glucosamine:undecaprenyl-phosphate N-acetyl-D-glucosamine phosphotransferase (rxn08040_c0), EC 2.7.8.33
   UDP-N-acetylglucosamine + Undecaprenylphosphate <=> UMP + Undecaprenyl diphospho N-acetyl-glucosamine  (cytosol)
   Genes: k141_395_4823_3969

Salmonella enterica serotype O:39 O antigen biosynthesis
1. UDP-N-acetyl-D-glucosamine:undecaprenyl-phosphate N-acetyl-D-glucosamine phosphotransferase (rxn08040_c0), EC 2.7.8.33
   UDP-N-acetylglucosamine + Undecaprenylphosphate <=> UMP + Undecaprenyl diphospho N-acetyl-glucosamine  (cytosol)
   Genes: k141_395_4823_3969

Escherichia coli serotype O:1B/Salmonella enterica serotype O:42 O antigen biosynthesis
1. UDP-N-acetyl-D-glucosamine:undecaprenyl-phosphate N-acetyl-D-glucosamine phosphotransferase (rxn08040_c0), EC 2.7.8.33
   UDP-N-acetylglucosamine + Undecaprenylphosphate <=> UMP + Undecaprenyl diphospho N-acetyl-glucosamine  (cytosol)
   Genes: k141_395_4823_3969

Escherichia coli serotype O:71/Salmonella enterica serotype O:28ac O antigen biosynthesis
1. UDP-N-acetyl-D-glucosamine:undecaprenyl-phosphate N-acetyl-D-glucosamine phosphotransferase (rxn08040_c0), EC 2.7.8.33
   UDP-N-acetylglucosamine + Undecaprenylphosphate <=> UMP + Undecaprenyl diphospho N-acetyl-glucosamine  (cytosol)
   Genes: k141_395_4823_3969

Escherichia coli serotype O:51/Salmonella enterica serotype O:57 O antigen biosynthesis
1. UDP-N-acetyl-D-glucosamine:undecaprenyl-phosphate N-acetyl-D-glucosamine phosphotransferase (rxn08040_c0), EC 2.7.8.33
   UDP-N-acetylglucosamine + Undecaprenylphosphate <=> UMP + Undecaprenyl diphospho N-acetyl-glucosamine  (cytosol)
   Genes: k141_395_4823_3969

Escherichia coli serotype O:177 O antigen biosynthesis
1. UDP-N-acetyl-D-glucosamine:undecaprenyl-phosphate N-acetyl-D-glucosamine phosphotransferase (rxn08040_c0), EC 2.7.8.33
   UDP-N-acetylglucosamine + Undecaprenylphosphate <=> UMP + Undecaprenyl diphospho N-acetyl-glucosamine  (cytosol)
   Genes: k141_395_4823_3969

Escherichia coli serotype O:9 O antigen biosynthesis
1. UDP-N-acetyl-D-glucosamine:undecaprenyl-phosphate N-acetyl-D-glucosamine phosphotransferase (rxn08040_c0), EC 2.7.8.33
   UDP-N-acetylglucosamine + Undecaprenylphosphate <=> UMP + Undecaprenyl diphospho N-acetyl-glucosamine  (cytosol)
   Genes: k141_395_4823_3969

Escherichia coli serotype O:2 O antigen biosynthesis
1. UDP-N-acetyl-D-glucosamine:undecaprenyl-phosphate N-acetyl-D-glucosamine phosphotransferase (rxn08040_c0), EC 2.7.8.33
   UDP-N-acetylglucosamine + Undecaprenylphosphate <=> UMP + Undecaprenyl diphospho N-acetyl-glucosamine  (cytosol)
   Genes: k141_395_4823_3969

Escherichia coli serotype O:50 O antigen biosynthesis
1. UDP-N-acetyl-D-glucosamine:undecaprenyl-phosphate N-acetyl-D-glucosamine phosphotransferase (rxn08040_c0), EC 2.7.8.33
   UDP-N-acetylglucosamine + Undecaprenylphosphate <=> UMP + Undecaprenyl diphospho N-acetyl-glucosamine  (cytosol)
   Genes: k141_395_4823_3969

Escherichia coli serotype O:149/Shigella boydii serotype O1 O antigen biosynthesis
1. UDP-N-acetyl-D-glucosamine:undecaprenyl-phosphate N-acetyl-D-glucosamine phosphotransferase (rxn08040_c0), EC 2.7.8.33
   UDP-N-acetylglucosamine + Undecaprenylphosphate <=> UMP + Undecaprenyl diphospho N-acetyl-glucosamine  (cytosol)
   Genes: k141_395_4823_3969

Escherichia coli serotype O:52 O antigen biosynthesis
1. UDP-N-acetyl-D-glucosamine:undecaprenyl-phosphate N-acetyl-D-glucosamine phosphotransferase (rxn08040_c0), EC 2.7.8.33
   UDP-N-acetylglucosamine + Undecaprenylphosphate <=> UMP + Undecaprenyl diphospho N-acetyl-glucosamine  (cytosol)
   Genes: k141_395_4823_3969

Escherichia coli serotype O:49 O antigen biosynthesis
1. UDP-N-acetyl-D-glucosamine:undecaprenyl-phosphate N-acetyl-D-glucosamine phosphotransferase (rxn08040_c0), EC 2.7.8.33
   UDP-N-acetylglucosamine + Undecaprenylphosphate <=> UMP + Undecaprenyl diphospho N-acetyl-glucosamine  (cytosol)
   Genes: k141_395_4823_3969

pyruvate fermentation to (R)-acetoin I
1. (R)-Acetoin:NAD+ oxidoreductase (rxn15373_c0), EC 1.1.1.303
   NAD + (-)-acetoin <=> H+ + NADH + DTYL  (cytosol)
   Genes: k141_426_1703_2479

mono-trans, poly-cis decaprenyl phosphate biosynthesis
1. (2Z,6E)-farnesyl-diphosphate:isopentenyl-diphosphate farnesylcistransferase (adding 7 isopentenyl units) (rxn16106_c0), EC 2.5.1.86
   7 Isopentenyldiphosphate + (2Z,6E)-Farnesyl diphosphate => 7 PPi + 9 H+ + (2Z,6Z,10Z,14Z,18Z,22Z,26Z,30Z,34E)-Decaprenyl diphosphate  (cytosol)
   Genes: k141_485_22188_21505

L-alanine biosynthesis III
1. RXN-9787 (rxn25837_c0), EC 2.8.1.7
   L-Cysteine + a [ThiI sulfur-carrier protein]-L-cysteine => L-Alanine + a ThiI persulfide  (cytosol)
   Genes: k141_472_22298_21213 or k141_485_47524_46346
2. RXN-9788 (rxn25838_c0), EC 2.8.1.7
   2 Reducedferredoxin + a ThiI persulfide + Adenylated-ThiS-Proteins => AMP + 2 Oxidizedferredoxin + a [ThiI sulfur-carrier protein]-L-cysteine + C-terminal Gly-NH-CH(2)-C(O)SH residue  (cytosol)
   Genes: k141_472_22298_21213 or k141_485_47524_46346

molybdopterin biosynthesis
1. RXN-9787 (rxn25837_c0), EC 2.8.1.7
   L-Cysteine + a [ThiI sulfur-carrier protein]-L-cysteine => L-Alanine + a ThiI persulfide  (cytosol)
   Genes: k141_472_22298_21213 or k141_485_47524_46346
2. RXN-9788 (rxn25838_c0), EC 2.8.1.7
   2 Reducedferredoxin + a ThiI persulfide + Adenylated-ThiS-Proteins => AMP + 2 Oxidizedferredoxin + a [ThiI sulfur-carrier protein]-L-cysteine + C-terminal Gly-NH-CH(2)-C(O)SH residue  (cytosol)
   Genes: k141_472_22298_21213 or k141_485_47524_46346

thiazole component of thiamine diphosphate biosynthesis II
1. RXN-9787 (rxn25837_c0), EC 2.8.1.7
   L-Cysteine + a [ThiI sulfur-carrier protein]-L-cysteine => L-Alanine + a ThiI persulfide  (cytosol)
   Genes: k141_472_22298_21213 or k141_485_47524_46346
2. RXN-9788 (rxn25838_c0), EC 2.8.1.7
   2 Reducedferredoxin + a ThiI persulfide + Adenylated-ThiS-Proteins => AMP + 2 Oxidizedferredoxin + a [ThiI sulfur-carrier protein]-L-cysteine + C-terminal Gly-NH-CH(2)-C(O)SH residue  (cytosol)
   Genes: k141_472_22298_21213 or k141_485_47524_46346

thiazole component of thiamine diphosphate biosynthesis I
1. RXN-9787 (rxn25837_c0), EC 2.8.1.7
   L-Cysteine + a [ThiI sulfur-carrier protein]-L-cysteine => L-Alanine + a ThiI persulfide  (cytosol)
   Genes: k141_472_22298_21213 or k141_485_47524_46346
2. RXN-9788 (rxn25838_c0), EC 2.8.1.7
   2 Reducedferredoxin + a ThiI persulfide + Adenylated-ThiS-Proteins => AMP + 2 Oxidizedferredoxin + a [ThiI sulfur-carrier protein]-L-cysteine + C-terminal Gly-NH-CH(2)-C(O)SH residue  (cytosol)
   Genes: k141_472_22298_21213 or k141_485_47524_46346

[2Fe-2S] iron-sulfur cluster biosynthesis
1. RXN-9787 (rxn25837_c0), EC 2.8.1.7
   L-Cysteine + a [ThiI sulfur-carrier protein]-L-cysteine => L-Alanine + a ThiI persulfide  (cytosol)
   Genes: k141_472_22298_21213 or k141_485_47524_46346
2. RXN-9788 (rxn25838_c0), EC 2.8.1.7
   2 Reducedferredoxin + a ThiI persulfide + Adenylated-ThiS-Proteins => AMP + 2 Oxidizedferredoxin + a [ThiI sulfur-carrier protein]-L-cysteine + C-terminal Gly-NH-CH(2)-C(O)SH residue  (cytosol)
   Genes: k141_472_22298_21213 or k141_485_47524_46346

tRNA-uridine 2-thiolation and selenation (bacteria)
1. RXN-9787 (rxn25837_c0), EC 2.8.1.7
   L-Cysteine + a [ThiI sulfur-carrier protein]-L-cysteine => L-Alanine + a ThiI persulfide  (cytosol)
   Genes: k141_472_22298_21213 or k141_485_47524_46346
2. RXN-9788 (rxn25838_c0), EC 2.8.1.7
   2 Reducedferredoxin + a ThiI persulfide + Adenylated-ThiS-Proteins => AMP + 2 Oxidizedferredoxin + a [ThiI sulfur-carrier protein]-L-cysteine + C-terminal Gly-NH-CH(2)-C(O)SH residue  (cytosol)
   Genes: k141_472_22298_21213 or k141_485_47524_46346

bis(guanylyl molybdopterin) cofactor sulfurylation
1. RXN-9787 (rxn25837_c0), EC 2.8.1.7
   L-Cysteine + a [ThiI sulfur-carrier protein]-L-cysteine => L-Alanine + a ThiI persulfide  (cytosol)
   Genes: k141_472_22298_21213 or k141_485_47524_46346
2. RXN-9788 (rxn25838_c0), EC 2.8.1.7
   2 Reducedferredoxin + a ThiI persulfide + Adenylated-ThiS-Proteins => AMP + 2 Oxidizedferredoxin + a [ThiI sulfur-carrier protein]-L-cysteine + C-terminal Gly-NH-CH(2)-C(O)SH residue  (cytosol)
   Genes: k141_472_22298_21213 or k141_485_47524_46346

cytidylyl molybdenum cofactor sulfurylation
1. RXN-9787 (rxn25837_c0), EC 2.8.1.7
   L-Cysteine + a [ThiI sulfur-carrier protein]-L-cysteine => L-Alanine + a ThiI persulfide  (cytosol)
   Genes: k141_472_22298_21213 or k141_485_47524_46346
2. RXN-9788 (rxn25838_c0), EC 2.8.1.7
   2 Reducedferredoxin + a ThiI persulfide + Adenylated-ThiS-Proteins => AMP + 2 Oxidizedferredoxin + a [ThiI sulfur-carrier protein]-L-cysteine + C-terminal Gly-NH-CH(2)-C(O)SH residue  (cytosol)
   Genes: k141_472_22298_21213 or k141_485_47524_46346

THIAZOLE-SYN-GS1
1. RXN-9787 (rxn25837_c0), EC 2.8.1.7
   L-Cysteine + a [ThiI sulfur-carrier protein]-L-cysteine => L-Alanine + a ThiI persulfide  (cytosol)
   Genes: k141_472_22298_21213 or k141_485_47524_46346
2. RXN-9788 (rxn25838_c0), EC 2.8.1.7
   2 Reducedferredoxin + a ThiI persulfide + Adenylated-ThiS-Proteins => AMP + 2 Oxidizedferredoxin + a [ThiI sulfur-carrier protein]-L-cysteine + C-terminal Gly-NH-CH(2)-C(O)SH residue  (cytosol)
   Genes: k141_472_22298_21213 or k141_485_47524_46346